One subsystem of Model Exported from COBRA Toolbox (emilpaulitz/PCM), a genome-scale metabolic model of Arabidopsis thaliana: 3 reactions and 8 genes.

- Ribulose 5-phosphate <=> Xylulose 5-phosphate in the chloroplast. D-Ribulose-5-phosphate 3-epimerase (EC 5.1.3.1), encoded by LOC104420003 or LOC104425987 or lcl_NC_052613.1_prot_XP_010030181.2_587 or lcl_NC_052618.1_prot_XP_039172789.1_1258. Rhea 13677, 13678; KEGG R01529; MetaNetX MNXR104083.
- D-Fructose 6-phosphate + Glyceraldehyde 3-phosphate <=> 2 H+, proton + Xylulose 5-phosphate + Erythrose 4-phosphate in the chloroplast. D-Fructose 6-phosphate:D-glyceraldehyde-3-phosphate glycolaldehyde transferase (EC 2.2.1.1), encoded by LOC104442252 or lcl_NC_052615.1_prot_XP_010053907.2_2482. Rhea 27626, 27627; KEGG R01067; MetaNetX MNXR106812.
- 2 H+, proton + Glyceraldehyde 3-phosphate + Sedoheptulose 7-phosphate <=> D-Fructose 6-phosphate + Erythrose 4-phosphate in the chloroplast. sedoheptulose-7-phosphate:D-glyceraldehyde-3-phosphate glyceronetransferase (EC 2.2.1.2), encoded by LOC104453564 or lcl_NC_052618.1_prot_XP_010066468.2_2086. Rhea 17053, 17054; KEGG R08575; MetaNetX MNXR112107.

Genes: LOC104442252, lcl_NC_052615.1_prot_XP_010053907.2_2482, LOC104420003, LOC104425987, lcl_NC_052613.1_prot_XP_010030181.2_587, lcl_NC_052618.1_prot_XP_039172789.1_1258, LOC104453564, lcl_NC_052618.1_prot_XP_010066468.2_2086

Subsystem: MetaCyc:pentose phosphate pathway (non-oxidative branch) I